Metabolic pathways - Staphylococcus agnetis (part 3 of 6)
KEGG pathway sagq01100
Organism: Staphylococcus agnetis (Prokaryotes > Bacteria > Bacilli > Staphylococcus)
Projected from a reference pathway through KEGG orthologs, so not all of it need apply to this organism.

Leucine biosynthesis, 2-oxoisovalerate => 2-oxoisocaproate (module M00432, complete in this genome):
2) alpha-Isopropylmalate => (2R,3S)-3-Isopropylmalate. alpha-Isopropylmalate <=> 2-Isopropylmaleate + H2O (R03968, EC 4.2.1.33). Catalysed by 3-isopropylmalate/(R)-2-methylmalate dehydratase large subunit: leuC (EP23_06085); 3-isopropylmalate/(R)-2-methylmalate dehydratase small subunit: leuD (EP23_06090). Then: (2R,3S)-3-Isopropylmalate <=> 2-Isopropylmaleate + H2O (R04001, EC 4.2.1.33). Catalysed by 3-isopropylmalate/(R)-2-methylmalate dehydratase large subunit: leuC; 3-isopropylmalate/(R)-2-methylmalate dehydratase small subunit: leuD.
3) (2R,3S)-3-Isopropylmalate <=> 4-Methyl-2-oxopentanoate. (2R,3S)-3-Isopropylmalate + NAD+ <=> (2S)-2-Isopropyl-3-oxosuccinate + NADH + H+ (R04426, EC 1.1.1.85). Catalysed by 3-isopropylmalate dehydrogenase: leuB (EP23_06080). Then: 4-Methyl-2-oxopentanoate + CO2 <=> (2S)-2-Isopropyl-3-oxosuccinate (R01652). Non-enzymatic.

Fatty acid biosynthesis, initiation (module M00082, complete in this genome):
1) Acetyl-CoA <=> Malonyl-CoA. ATP + Acetyl-CoA + HCO3- <=> ADP + Orthophosphate + Malonyl-CoA (R00742, EC 6.4.1.2). Catalysed by acetyl-CoA carboxylase, biotin carboxylase subunit: accC (EP23_03475), EP23_03875; acetyl-CoA carboxylase carboxyl transferase subunit alpha: EP23_04270; acetyl-CoA carboxylase carboxyl transferase subunit beta: EP23_04275; acetyl-CoA carboxylase biotin carboxyl carrier protein: accB (EP23_03480), EP23_03880.
2) Malonyl-CoA <=> Malonyl-[acyl-carrier protein]. Malonyl-CoA + Acyl-carrier protein <=> CoA + Malonyl-[acyl-carrier protein] (R01626, EC 2.3.1.39). Catalysed by [acyl-carrier-protein] S-malonyltransferase: fabD (EP23_02155).
3) From the substrate of step 1: Acetyl-CoA <=> Acetyl-[acyl-carrier protein]. Reaction R01624. No gene is listed for this step.
4) Acetyl-[acyl-carrier protein] + Malonyl-[acyl-carrier protein] <=> Acetoacetyl-[acp]. Reaction R04355 (fabF), as in step 1 of module M00083.
  Alternative to steps 3-4: Acetyl-CoA + Malonyl-[acyl-carrier protein] <=> Acetoacetyl-[acp]. Acetyl-CoA + Malonyl-[acyl-carrier protein] <=> Acetoacetyl-[acp] + CoA + CO2 (R10707, EC 2.3.1.180). Catalysed by 3-oxoacyl-[acyl-carrier-protein] synthase III: EP23_00590.

UDP-L-FucNAc biosynthesis, UDP-GlcNAc => UDP-L-FucNAc (module M00923, complete in this genome):
1) UDP-N-acetyl-alpha-D-glucosamine <=> UDP-2-acetamido-2,6-dideoxy-beta-L-arabino-hexos-4-ulose. UDP-N-acetyl-alpha-D-glucosamine <=> UDP-2-acetamido-2,6-dideoxy-beta-L-arabino-hexos-4-ulose + H2O (R09697, EC 4.2.1.115). Catalysed by UDP-N-acetylglucosamine 4,6-dehydratase: EP23_07995.
2) UDP-2-acetamido-2,6-dideoxy-beta-L-arabino-hexos-4-ulose <=> UDP-2-acetamido-2,6-dideoxy-beta-L-lyxo-4-hexulose (R12553, EC 1.1.1.367). Catalysed by UDP-2-acetamido-2,6-beta-L-arabino-hexul-4-ose reductase: EP23_07990.
3) UDP-2-acetamido-2,6-dideoxy-beta-L-lyxo-4-hexulose <=> UDP-2-acetamido-2,6-dideoxy-beta-L-talose. UDP-2-acetamido-2,6-dideoxy-beta-L-lyxo-4-hexulose + NADPH + H+ <=> UDP-2-acetamido-2,6-dideoxy-beta-L-talose + NADP+ (R12552, EC 1.1.1.367). Catalysed by UDP-2-acetamido-2,6-beta-L-arabino-hexul-4-ose reductase: EP23_07990.
4) UDP-2-acetamido-2,6-dideoxy-beta-L-talose <=> UDP-N-acetyl-beta-L-fucosamine (R10676, EC 5.1.3.28). Catalysed by UDP-N-acetyl-L-fucosamine synthase: wecB (EP23_07985).

Proline metabolism (module M00972, complete in this genome):
1) L-Ornithine <=> L-Glutamate 5-semialdehyde. L-Ornithine + 2-Oxoglutarate <=> L-Glutamate 5-semialdehyde + L-Glutamate (R00667, EC 2.6.1.13). Catalysed by ornithine--oxo-acid transaminase: EP23_00505.
2) L-Glutamate 5-semialdehyde <=> (S)-1-Pyrroline-5-carboxylate. L-Glutamate 5-semialdehyde <=> (S)-1-Pyrroline-5-carboxylate + H2O (R03314). Non-enzymatic.
3) (S)-1-Pyrroline-5-carboxylate <=> L-Proline. L-Proline + NAD+ <=> (S)-1-Pyrroline-5-carboxylate + NADH + H+ (R01248, EC 1.5.1.2). Catalysed by pyrroline-5-carboxylate reductase: proC (EP23_03365). Alternatively: L-Proline + NADP+ <=> (S)-1-Pyrroline-5-carboxylate + NADPH + H+ (R01251, EC 1.5.1.2). Catalysed by pyrroline-5-carboxylate reductase: proC.
4) L-Proline <=> (S)-1-Pyrroline-5-carboxylate. L-Proline + Quinone <=> (S)-1-Pyrroline-5-carboxylate + Hydroquinone (R01253, EC 1.5.5.2). Catalysed by proline dehydrogenase: EP23_04595.

Thiamine salvage pathway, HMP/HET => TMP (module M00899, complete in this genome):
1) 5-(2-Hydroxyethyl)-4-methylthiazole <=> 4-Methyl-5-(2-phosphooxyethyl)thiazole. ATP + 5-(2-Hydroxyethyl)-4-methylthiazole <=> ADP + 4-Methyl-5-(2-phosphooxyethyl)thiazole (R04448, EC 2.7.1.50). Catalysed by hydroxyethylthiazole kinase: thiM (EP23_06250).
2) New starting compound: 4-Amino-5-hydroxymethyl-2-methylpyrimidine <=> 4-Amino-2-methyl-5-(phosphooxymethyl)pyrimidine. ATP + 4-Amino-5-hydroxymethyl-2-methylpyrimidine <=> ADP + 4-Amino-2-methyl-5-(phosphooxymethyl)pyrimidine (R03471, EC 2.7.1.49). Catalysed by hydroxymethylpyrimidine/phosphomethylpyrimidine kinase: thiD (EP23_06255).
3) 4-Amino-2-methyl-5-(phosphooxymethyl)pyrimidine <=> 4-Amino-5-hydroxymethyl-2-methylpyrimidine diphosphate. ATP + 4-Amino-2-methyl-5-(phosphooxymethyl)pyrimidine <=> ADP + 4-Amino-5-hydroxymethyl-2-methylpyrimidine diphosphate (R04509, EC 2.7.4.7). Catalysed by hydroxymethylpyrimidine/phosphomethylpyrimidine kinase: thiD.
4) 4-Amino-5-hydroxymethyl-2-methylpyrimidine diphosphate + 4-Methyl-5-(2-phosphooxyethyl)thiazole <=> Thiamin monophosphate. 4-Amino-5-hydroxymethyl-2-methylpyrimidine diphosphate + 4-Methyl-5-(2-phosphooxyethyl)thiazole <=> Diphosphate + Thiamin monophosphate (R03223, EC 2.5.1.3). Catalysed by thiamine-phosphate pyrophosphorylase: EP23_06245.

C10-C20 isoprenoid biosynthesis, bacteria (module M00364, complete in this genome):
1) Dimethylallyl diphosphate + Isopentenyl diphosphate <=> Geranyl diphosphate. Dimethylallyl diphosphate + Isopentenyl diphosphate <=> Diphosphate + Geranyl diphosphate (R01658, EC 2.5.1.1). Catalysed by geranylgeranyl diphosphate synthase, type II: EP23_03450.
2) Geranyl diphosphate + Isopentenyl diphosphate <=> trans,trans-Farnesyl diphosphate. Geranyl diphosphate + Isopentenyl diphosphate <=> Diphosphate + trans,trans-Farnesyl diphosphate (R02003, EC 2.5.1.10). Catalysed by geranylgeranyl diphosphate synthase, type II: EP23_03450.
3) trans,trans-Farnesyl diphosphate + Isopentenyl diphosphate <=> Geranylgeranyl diphosphate. trans,trans-Farnesyl diphosphate + Isopentenyl diphosphate <=> Diphosphate + Geranylgeranyl diphosphate (R02061, EC 2.5.1.29). Catalysed by geranylgeranyl diphosphate synthase, type II: EP23_03450.

UDP-Glc biosynthesis, Glc => UDP-Glc (module M00549, complete in this genome):
1) alpha-D-Glucose <=> alpha-D-Glucose 6-phosphate. Reaction R01786 (EP23_03570), as in step 1 of module M00001.
2) alpha-D-Glucose 6-phosphate <=> D-Glucose 1-phosphate. D-Glucose 1-phosphate <=> alpha-D-Glucose 6-phosphate (R00959, EC 5.4.2.2). Catalysed by phosphoglucomutase: EP23_01335.
3) D-Glucose 1-phosphate <=> UDP-glucose. UTP + D-Glucose 1-phosphate <=> Diphosphate + UDP-glucose (R00289, EC 2.7.7.9). Catalysed by UTP--glucose-1-phosphate uridylyltransferase: galU (EP23_07595).

Betaine biosynthesis, choline => betaine (module M00555, complete in this genome):
1) Choline <=> Betaine aldehyde. Choline + Acceptor <=> Betaine aldehyde + Reduced acceptor (R01025, EC 1.1.99.1). Catalysed by choline dehydrogenase: betA (EP23_08470).
2) Betaine aldehyde <=> Betaine. Betaine aldehyde + NAD+ + H2O <=> Betaine + NADH + 2 H+ (R02565, EC 1.2.1.8). Catalysed by betaine-aldehyde dehydrogenase: betB (EP23_08475). Alternatively: Betaine aldehyde + NADP+ + H2O <=> Betaine + NADPH + 2 H+ (R02566, EC 1.2.1.8). Catalysed by betaine-aldehyde dehydrogenase: betB.

Pyruvate oxidation, pyruvate => acetyl-CoA (module M00307, complete in this genome):
1) Pyruvate + Thiamin diphosphate => 2-(alpha-Hydroxyethyl)thiamine diphosphate. Pyruvate + Thiamin diphosphate <=> 2-(alpha-Hydroxyethyl)thiamine diphosphate + CO2 (R00014, EC 1.2.4.1, 2.2.1.6). Catalysed by pyruvate dehydrogenase E1 component subunit alpha: pdhA (EP23_01575); pyruvate dehydrogenase E1 component subunit beta: EP23_01580; acetolactate synthase I/II/III large subunit: ilvB; acetolactate synthase I/III small subunit: ilvN.
2) 2-(alpha-Hydroxyethyl)thiamine diphosphate + Enzyme N6-(lipoyl)lysine <=> [Dihydrolipoyllysine-residue acetyltransferase] S-acetyldihydrolipoyllysine + Thiamin diphosphate (R03270, EC 1.2.4.1). Catalysed by pyruvate dehydrogenase E1 component subunit alpha: pdhA; pyruvate dehydrogenase E1 component subunit beta: EP23_01580.
3) [Dihydrolipoyllysine-residue acetyltransferase] S-acetyldihydrolipoyllysine => Acetyl-CoA + Enzyme N6-(dihydrolipoyl)lysine. Acetyl-CoA + Enzyme N6-(dihydrolipoyl)lysine <=> CoA + [Dihydrolipoyllysine-residue acetyltransferase] S-acetyldihydrolipoyllysine (R02569, EC 2.3.1.12). Catalysed by pyruvate dehydrogenase E2 component (dihydrolipoyllysine-residue acetyltransferase): EP23_01585.
  Alternative to steps 1-3: Pyruvate <=> Acetyl-CoA. Pyruvate + CoA + NAD+ <=> Acetyl-CoA + CO2 + NADH + H+ (R00209, EC 1.2.1.104). Catalysed by pyruvate dehydrogenase E1 component subunit alpha: pdhA; pyruvate dehydrogenase E1 component subunit beta: EP23_01580; dihydrolipoyl dehydrogenase: lpdA; pyruvate dehydrogenase E2 component (dihydrolipoyllysine-residue acetyltransferase): EP23_01585. Alternatively: 2 Reduced ferredoxin + Acetyl-CoA + CO2 + 2 H+ <=> 2 Oxidized ferredoxin + Pyruvate + CoA (R01196, EC 1.2.7.11). Catalysed by 2-oxoglutarate/2-oxoacid ferredoxin oxidoreductase subunit alpha: EP23_02495; 2-oxoglutarate/2-oxoacid ferredoxin oxidoreductase subunit beta: EP23_02500.
4) Enzyme N6-(dihydrolipoyl)lysine <=> Enzyme N6-(lipoyl)lysine. Reaction R07618 (lpdA), as in step 6 of module M00009.

Arginine biosynthesis, ornithine => arginine (module M00844, complete in this genome):
1) Carbamoyl phosphate + L-Ornithine <=> L-Citrulline. Carbamoyl phosphate + L-Ornithine <=> Orthophosphate + L-Citrulline (R01398, EC 2.1.3.3). Catalysed by ornithine carbamoyltransferase: argF (EP23_08455), argF (EP23_09235), argF (EP23_09335).
2) L-Citrulline + L-Aspartate <=> N-(L-Arginino)succinate. ATP + L-Citrulline + L-Aspartate <=> AMP + Diphosphate + N-(L-Arginino)succinate (R01954, EC 6.3.4.5). Catalysed by argininosuccinate synthase: EP23_00525.
3) N-(L-Arginino)succinate <=> L-Arginine + Fumarate. N-(L-Arginino)succinate <=> Fumarate + L-Arginine (R01086, EC 4.3.2.1). Catalysed by argininosuccinate lyase: argH (EP23_00520).

Staphyloferrin A biosynthesis, L-ornithine => staphyloferrin A (module M00876, complete in this genome):
1) L-Ornithine <=> D-Ornithine (R00672, EC 5.1.1.12). Catalysed by ornithine racemase: EP23_06665.
2) D-Ornithine + Citrate <=> N5-Citryl-D-ornithine. D-Ornithine + Citrate + ATP <=> N5-Citryl-D-ornithine + AMP + Diphosphate (R12353, EC 6.3.2.58). Catalysed by D-ornithine---citrate ligase: EP23_06680.
3) N5-Citryl-D-ornithine + Citrate <=> Staphyloferrin A. N5-Citryl-D-ornithine + Citrate + ATP <=> Staphyloferrin A + AMP + Diphosphate (R12354, EC 6.3.2.57). Catalysed by staphyloferrin A synthase: EP23_06670.

Lipoic acid biosynthesis, animals and bacteria, octanoyl-ACP => dihydrolipoyl-H => dihydrolipoyl-E2 (module M00883, complete in this genome):
1) Octanoyl-[acp] <=> [Glycine cleavage system H]-N6-octanoyl-L-lysine. Octanoyl-[acp] + Glycine cleavage system H <=> [Glycine cleavage system H]-N6-octanoyl-L-lysine + Acyl-carrier protein (R12428, EC 2.3.1.181). Catalysed by lipoyl(octanoyl) transferase: EP23_03505.
2) [Glycine cleavage system H]-N6-octanoyl-L-lysine <=> Dihydrolipoylprotein. [Glycine cleavage system H]-N6-octanoyl-L-lysine + [Fe-S] cluster scaffold protein carrying a [4Fe-4S]2+ cluster + 2 S-Adenosyl-L-methionine + 2 Reduced [2Fe-2S] ferredoxin + 8 H+ <=> Dihydrolipoylprotein + [Fe-S] cluster scaffold protein + 2 Hydrogen sulfide + 4 Fe2+ + 2 L-Methionine + 2 5'-Deoxyadenosine + 2 Oxidized [2Fe-2S] ferredoxin (R12424, EC 2.8.1.8). Catalysed by lipoyl synthase: lipA (EP23_00335).
3) Dihydrolipoylprotein <=> Enzyme N6-(dihydrolipoyl)lysine. Dihydrolipoylprotein + Lipoyl-carrier protein E2 <=> Glycine cleavage system H + Enzyme N6-(dihydrolipoyl)lysine (R12432, EC 2.3.1.204). Catalysed by lipoyl-[GcvH]:protein N-lipoyltransferase: EP23_11450.

Cysteine biosynthesis, serine => cysteine (module M00021, complete in this genome):
1) L-Serine <=> O-Acetyl-L-serine. L-Serine + Acetyl-CoA <=> O-Acetyl-L-serine + CoA (R00586, EC 2.3.1.30). Catalysed by serine O-acetyltransferase: cysE (EP23_11165).
2) O-Acetyl-L-serine + Hydrogen sulfide <=> L-Cysteine. O-Acetyl-L-serine + Hydrogen sulfide <=> L-Cysteine + Acetate (R00897, EC 2.5.1.47). Catalysed by cysteine synthase: cysK (EP23_11000).

Phosphate acetyltransferase-acetate kinase pathway, acetyl-CoA => acetate (module M00579, complete in this genome):
1) Acetyl-CoA <=> Acetyl phosphate. Acetyl-CoA + Orthophosphate <=> CoA + Acetyl phosphate (R00230, EC 2.3.1.8). Catalysed by phosphate acetyltransferase: pta (EP23_11455).
2) Acetyl phosphate <=> Acetate. ATP + Acetate <=> ADP + Acetyl phosphate (R00315, EC 2.7.2.1). Catalysed by acetate kinase: EP23_04325.

UDP-ManNAcA biosynthesis, UDP-GlcNAc => UDP-ManNAcA (module M01014, complete in this genome):
1) UDP-N-acetyl-alpha-D-glucosamine <=> UDP-N-acetyl-D-mannosamine (R00420, EC 5.1.3.14). Catalysed by UDP-N-acetylglucosamine 2-epimerase (non-hydrolysing): wecB (EP23_06345).
2) UDP-N-acetyl-D-mannosamine <=> UDP-N-acetyl-D-mannosaminouronate. UDP-N-acetyl-D-mannosamine + 2 NAD+ + H2O <=> UDP-N-acetyl-D-mannosaminouronate + 2 NADH + 2 H+ (R03317, EC 1.1.1.336). Catalysed by UDP-N-acetyl-D-mannosaminuronic acid dehydrogenase: EP23_01340.

Reductive citrate cycle (Arnon-Buchanan cycle) (module M00173, partly present):
1) Acetyl-CoA <=> Pyruvate. Reaction R01196 (EP23_02495, EP23_02500), as in the alternative to steps 1-3 of module M00307.
2) Pyruvate <=> Phosphoenolpyruvate. ATP + Pyruvate + Orthophosphate <=> AMP + Phosphoenolpyruvate + Diphosphate (R00206, EC 2.7.9.1). Catalysed by pyruvate, orthophosphate dikinase: EP23_10700.
3) Phosphoenolpyruvate <=> Oxaloacetate. Reaction R00345. No gene is listed for this step.
  Alternative to steps 2-3: Pyruvate <=> Oxaloacetate. ATP + Pyruvate + HCO3- <=> ADP + Orthophosphate + Oxaloacetate (R00344, EC 6.4.1.1). Catalysed by pyruvate carboxylase: EP23_01680.
4) Oxaloacetate <=> (S)-Malate. Reaction R00342 (mdh), as in step 10 of module M00009.
5) (S)-Malate <=> Fumarate. Reaction R01082 (fumC), as in step 9 of module M00009.
6) Fumarate <=> Succinate. Reaction R02164 (sdhA, sdhB, EP23_01800), as in step 8 of module M00009.
7) Succinate <=> Succinyl-CoA. Reaction R00405 (sucD, sucC), as in step 7 of module M00009.
8) Succinyl-CoA <=> 2-Oxoglutarate. Reaction R01197 (EP23_02495, EP23_02500), as in the alternative to steps 4-5 of module M00009.
9) 2-Oxoglutarate <=> Isocitrate. Reaction R00267 (icd), as in step 3 of module M00009.
10) Isocitrate <=> cis-Aconitate. Reaction R01900 (acnA), as in step 2 of module M00009.
11) cis-Aconitate <=> Citrate. Reaction R01325 (acnA), as in step 2 of module M00009.
12) Citrate <=> (3S)-Citryl-CoA. Reaction R01322. No gene is listed for this step.
13) (3S)-Citryl-CoA <=> Oxaloacetate + Acetyl-CoA. Reaction R00354. No gene is listed for this step.

Histidine biosynthesis, PRPP => histidine (module M00026, partly present):
1) 5-Phospho-alpha-D-ribose 1-diphosphate <=> 1-(5-Phospho-D-ribosyl)-ATP. 1-(5-Phospho-D-ribosyl)-ATP + Diphosphate <=> ATP + 5-Phospho-alpha-D-ribose 1-diphosphate (R01071, EC 2.4.2.17). Catalysed by ATP phosphoribosyltransferase: EP23_08410.
2) 1-(5-Phospho-D-ribosyl)-ATP <=> Phosphoribosyl-AMP. 1-(5-Phospho-D-ribosyl)-ATP + H2O <=> Phosphoribosyl-AMP + Diphosphate (R04035, EC 3.6.1.31). Catalysed by phosphoribosyl-AMP cyclohydrolase / phosphoribosyl-ATP pyrophosphohydrolase: EP23_08445.
3) Phosphoribosyl-AMP <=> 5-(5-Phospho-D-ribosylaminoformimino)-1-(5-phosphoribosyl)-imidazole-4-carboxamide. Phosphoribosyl-AMP + H2O <=> 5-(5-Phospho-D-ribosylaminoformimino)-1-(5-phosphoribosyl)-imidazole-4-carboxamide (R04037, EC 3.5.4.19). Catalysed by phosphoribosyl-AMP cyclohydrolase / phosphoribosyl-ATP pyrophosphohydrolase: EP23_08445.
4) 5-(5-Phospho-D-ribosylaminoformimino)-1-(5-phosphoribosyl)-imidazole-4-carboxamide <=> N-(5'-Phospho-D-1'-ribulosylformimino)-5-amino-1-(5''-phospho-D-ribosyl)-4-imidazolecarboxamide (R04640, EC 5.3.1.16). Catalysed by phosphoribosylformimino-5-aminoimidazole carboxamide ribotide isomerase: EP23_08435.
5) N-(5'-Phospho-D-1'-ribulosylformimino)-5-amino-1-(5''-phospho-D-ribosyl)-4-imidazolecarboxamide <=> D-erythro-1-(Imidazol-4-yl)glycerol 3-phosphate. N-(5'-Phospho-D-1'-ribulosylformimino)-5-amino-1-(5''-phospho-D-ribosyl)-4-imidazolecarboxamide + L-Glutamine <=> D-erythro-1-(Imidazol-4-yl)glycerol 3-phosphate + 1-(5'-Phosphoribosyl)-5-amino-4-imidazolecarboxamide + L-Glutamate (R04558, EC 4.3.2.10). Catalysed by imidazole glycerol-phosphate synthase subunit HisF: hisF (EP23_08440); imidazole glycerol-phosphate synthase subunit HisH: hisH (EP23_08430).
6) D-erythro-1-(Imidazol-4-yl)glycerol 3-phosphate <=> 3-(Imidazol-4-yl)-2-oxopropyl phosphate. D-erythro-1-(Imidazol-4-yl)glycerol 3-phosphate <=> 3-(Imidazol-4-yl)-2-oxopropyl phosphate + H2O (R03457, EC 4.2.1.19). Catalysed by imidazoleglycerol-phosphate dehydratase: hisB (EP23_08425).
7) 3-(Imidazol-4-yl)-2-oxopropyl phosphate <=> L-Histidinol phosphate. L-Histidinol phosphate + 2-Oxoglutarate <=> 3-(Imidazol-4-yl)-2-oxopropyl phosphate + L-Glutamate (R03243, EC 2.6.1.9). Catalysed by histidinol-phosphate aminotransferase: EP23_08420, hisC (EP23_12045).
8) L-Histidinol phosphate <=> L-Histidinol. Reaction R03013. No gene is listed for this step.
9) L-Histidinol <=> L-Histidinal. L-Histidinol + NAD+ <=> L-Histidinal + NADH + H+ (R03012, EC 1.1.1.23). Catalysed by histidinol dehydrogenase: hisD (EP23_08415).
10) L-Histidinal <=> L-Histidine. L-Histidinal + H2O + NAD+ <=> L-Histidine + NADH + H+ (R01163, EC 1.1.1.23). Catalysed by histidinol dehydrogenase: hisD.

Heme biosynthesis, plants and bacteria, glutamate => heme (module M00121, partly present):
1) L-Glutamate <=> L-Glutamyl-tRNA(Glu). tRNA(Glu) + L-Glutamate + ATP <=> L-Glutamyl-tRNA(Glu) + Diphosphate + AMP (R05578, EC 6.1.1.24). Catalysed by nondiscriminating glutamyl-tRNA synthetase: EP23_11160.
2) L-Glutamyl-tRNA(Glu) <=> (S)-4-Amino-5-oxopentanoate. Reaction R04109 (EP23_04150), as in step 1 of module M00926.
3) (S)-4-Amino-5-oxopentanoate <=> 5-Aminolevulinate. Reaction R02272 (hemL, EP23_05480), as in step 2 of module M00926.
4) 5-Aminolevulinate <=> Porphobilinogen. Reaction R00036 (hemB), as in step 3 of module M00926.
5) Porphobilinogen <=> Hydroxymethylbilane. Reaction R00084 (hemC), as in step 4 of module M00926.
6) Hydroxymethylbilane <=> Uroporphyrinogen III. Reaction R03165 (EP23_04135), as in step 5 of module M00926.
7) Uroporphyrinogen III <=> Coproporphyrinogen III. Reaction R03197 (hemE), as in step 6 of module M00926.
8) Coproporphyrinogen III <=> Protoporphyrinogen IX. Reaction R03220 or R06895. No gene is listed for this step.
9) Protoporphyrinogen IX <=> Protoporphyrin. Protoporphyrinogen IX + 3 Oxygen <=> Protoporphyrin + 3 Hydrogen peroxide (R03222, EC 1.3.3.4). Catalysed by protoporphyrinogen/coproporphyrinogen III oxidase: EP23_05100.
10) Protoporphyrin <=> Heme. Protoporphyrin + Fe2+ <=> Heme + 2 H+ (R00310, EC 4.98.1.1). Catalysed by protoporphyrin/coproporphyrin ferrochelatase: hemH.

Lysine biosynthesis, acetyl-DAP pathway, aspartate => lysine (module M00525, partly present):
1) L-Aspartate <=> 4-Phospho-L-aspartate. Reaction R00480 (EP23_02660), as in step 1 of module M00017.
2) 4-Phospho-L-aspartate <=> L-Aspartate 4-semialdehyde. Reaction R02291 (EP23_02915), as in step 2 of module M00017.
3) L-Aspartate 4-semialdehyde <=> (2S,4S)-4-Hydroxy-2,3,4,5-tetrahydrodipicolinate. L-Aspartate 4-semialdehyde + Pyruvate <=> (2S,4S)-4-Hydroxy-2,3,4,5-tetrahydrodipicolinate + H2O (R10147, EC 4.3.3.7). Catalysed by 4-hydroxy-tetrahydrodipicolinate synthase: EP23_02920.
4) (2S,4S)-4-Hydroxy-2,3,4,5-tetrahydrodipicolinate <=> 2,3,4,5-Tetrahydrodipicolinate. 2,3,4,5-Tetrahydrodipicolinate + NAD+ + H2O <=> (2S,4S)-4-Hydroxy-2,3,4,5-tetrahydrodipicolinate + NADH + H+ (R04198, EC 1.17.1.8). Catalysed by 4-hydroxy-tetrahydrodipicolinate reductase: EP23_02925. Alternatively: 2,3,4,5-Tetrahydrodipicolinate + NADP+ + H2O <=> (2S,4S)-4-Hydroxy-2,3,4,5-tetrahydrodipicolinate + NADPH + H+ (R04199, EC 1.17.1.8). Catalysed by 4-hydroxy-tetrahydrodipicolinate reductase: EP23_02925.
5) 2,3,4,5-Tetrahydrodipicolinate <=> N-Acetyl-L-2-amino-6-oxopimelate. 2,3,4,5-Tetrahydrodipicolinate + Acetyl-CoA + H2O <=> N-Acetyl-L-2-amino-6-oxopimelate + CoA (R04364, EC 2.3.1.89). Catalysed by tetrahydrodipicolinate N-acetyltransferase: dapD (EP23_02930).
6) N-Acetyl-L-2-amino-6-oxopimelate <=> N6-Acetyl-LL-2,6-diaminoheptanedioate. N6-Acetyl-LL-2,6-diaminoheptanedioate + 2-Oxoglutarate <=> N-Acetyl-L-2-amino-6-oxopimelate + L-Glutamate (R04467, EC 2.6.1.-). Catalysed by aminotransferase: EP23_01305.
7) N6-Acetyl-LL-2,6-diaminoheptanedioate <=> LL-2,6-Diaminoheptanedioate. Reaction R02733. No gene is listed for this step.
8) LL-2,6-Diaminoheptanedioate <=> meso-2,6-Diaminoheptanedioate. Reaction R02735. No gene is listed for this step.
9) meso-2,6-Diaminoheptanedioate <=> L-Lysine. meso-2,6-Diaminoheptanedioate <=> L-Lysine + CO2 (R00451, EC 4.1.1.20). Catalysed by diaminopimelate decarboxylase: lysA (EP23_02945).

Pimeloyl-ACP biosynthesis, BioC-BioH pathway, malonyl-ACP => pimeloyl-ACP (module M00572, partly present):
1) Malonyl-[acyl-carrier protein] <=> Malonyl-[acp] methyl ester. Reaction R09543. No gene is listed for this step.
2) Malonyl-[acp] methyl ester <=> 3-Ketoglutaryl-[acp] methyl ester. Malonyl-[acp] methyl ester + Malonyl-[acyl-carrier protein] <=> 3-Ketoglutaryl-[acp] methyl ester + CO2 + Acyl-carrier protein (R10115, EC 2.3.1.179). Catalysed by 3-oxoacyl-[acyl-carrier-protein] synthase II: fabF.
3) 3-Ketoglutaryl-[acp] methyl ester <=> 3-Hydroxyglutaryl-[acp] methyl ester. 3-Ketoglutaryl-[acp] methyl ester + NADPH + H+ <=> 3-Hydroxyglutaryl-[acp] methyl ester + NADP+ (R10116, EC 1.1.1.100). Catalysed by 3-oxoacyl-[acyl-carrier protein] reductase: fabG, EP23_02440.
4) 3-Hydroxyglutaryl-[acp] methyl ester <=> Enoylglutaryl-[acp] methyl ester. 3-Hydroxyglutaryl-[acp] methyl ester <=> Enoylglutaryl-[acp] methyl ester + H2O (R10117, EC 4.2.1.59). Catalysed by 3-hydroxyacyl-[acyl-carrier-protein] dehydratase: fabZ.
5) Enoylglutaryl-[acp] methyl ester <=> Glutaryl-[acp] methyl ester. Enoylglutaryl-[acp] methyl ester + NADPH + H+ <=> Glutaryl-[acp] methyl ester + NADP+ (R10118, EC 1.3.1.10). Catalysed by enoyl-[acyl-carrier protein] reductase I: fabI.
6) Glutaryl-[acp] methyl ester <=> 3-Ketopimeloyl-[acp] methyl ester. Glutaryl-[acp] methyl ester + Malonyl-[acyl-carrier protein] <=> 3-Ketopimeloyl-[acp] methyl ester + CO2 + Acyl-carrier protein (R10119, EC 2.3.1.179). Catalysed by 3-oxoacyl-[acyl-carrier-protein] synthase II: fabF.
7) 3-Ketopimeloyl-[acp] methyl ester <=> 3-Hydroxypimeloyl-[acp] methyl ester. 3-Ketopimeloyl-[acp] methyl ester + NADPH + H+ <=> 3-Hydroxypimeloyl-[acp] methyl ester + NADP+ (R10120, EC 1.1.1.100). Catalysed by 3-oxoacyl-[acyl-carrier protein] reductase: fabG, EP23_02440.
8) 3-Hydroxypimeloyl-[acp] methyl ester <=> Enoylpimeloyl-[acp] methyl ester. 3-Hydroxypimeloyl-[acp] methyl ester <=> Enoylpimeloyl-[acp] methyl ester + H2O (R10121, EC 4.2.1.59). Catalysed by 3-hydroxyacyl-[acyl-carrier-protein] dehydratase: fabZ.
9) Enoylpimeloyl-[acp] methyl ester <=> Pimeloyl-[acyl-carrier protein] methyl ester. Enoylpimeloyl-[acp] methyl ester + NADPH + H+ <=> Pimeloyl-[acyl-carrier protein] methyl ester + NADP+ (R10122, EC 1.3.1.10). Catalysed by enoyl-[acyl-carrier protein] reductase I: fabI.
10) Pimeloyl-[acyl-carrier protein] methyl ester <=> Pimeloyl-[acyl-carrier protein]. Reaction R09725. No gene is listed for this step.

Thiamine biosynthesis, prokaryotes, AIR (+ DXP/glycine) => TMP/TPP (module M00895, partly present):
1) Sulfur-carrier protein <=> Adenylyl-[sulfur-carrier protein]. Sulfur-carrier protein + ATP <=> Adenylyl-[sulfur-carrier protein] + Diphosphate (R07459, EC 2.7.7.73). Catalysed by sulfur carrier protein ThiS adenylyltransferase: EP23_11785.
2) Adenylyl-[sulfur-carrier protein] <=> Thiocarboxy-[sulfur-carrier protein]. [Enzyme]-S-sulfanylcysteine + Adenylyl-[sulfur-carrier protein] + Reduced acceptor <=> AMP + Thiocarboxy-[sulfur-carrier protein] + [Enzyme]-cysteine + Acceptor (R07461, EC 2.8.1.4). Catalysed by tRNA uracil 4-sulfurtransferase: thiI (EP23_04355).
3) New starting compound: Glycine <=> Iminoglycine. Glycine + Oxygen <=> Iminoglycine + Hydrogen peroxide (R07463, EC 1.4.3.19). Catalysed by glycine oxidase: thiO (EP23_10345).
4) 1-Deoxy-D-xylulose 5-phosphate + Iminoglycine + Thiocarboxy-[sulfur-carrier protein] <=> 2-[(2R,5Z)-2-Carboxy-4-methylthiazol-5(2H)-ylidene]ethyl phosphate. 1-Deoxy-D-xylulose 5-phosphate + Iminoglycine + Thiocarboxy-[sulfur-carrier protein] <=> 2-[(2R,5Z)-2-Carboxy-4-methylthiazol-5(2H)-ylidene]ethyl phosphate + Sulfur-carrier protein + 2 H2O (R10247, EC 2.8.1.10). Catalysed by thiazole synthase: EP23_11780.
5) 2-[(2R,5Z)-2-Carboxy-4-methylthiazol-5(2H)-ylidene]ethyl phosphate <=> 2-(2-Carboxy-4-methylthiazol-5-yl)ethyl phosphate (R09977, EC 5.3.99.10). Catalysed by thiazole tautomerase (transcriptional regulator TenI): EP23_11770.
6) New starting compound: Aminoimidazole ribotide <=> 4-Amino-2-methyl-5-(phosphooxymethyl)pyrimidine. Reaction R03472. No gene is listed for this step.
7) 4-Amino-2-methyl-5-(phosphooxymethyl)pyrimidine <=> 4-Amino-5-hydroxymethyl-2-methylpyrimidine diphosphate. Reaction R04509 (thiD), as in step 3 of module M00899.
8) 4-Amino-5-hydroxymethyl-2-methylpyrimidine diphosphate + 2-(2-Carboxy-4-methylthiazol-5-yl)ethyl phosphate <=> Thiamin monophosphate. 4-Amino-5-hydroxymethyl-2-methylpyrimidine diphosphate + 2-(2-Carboxy-4-methylthiazol-5-yl)ethyl phosphate <=> Thiamin monophosphate + Diphosphate + CO2 (R10712, EC 2.5.1.3). Catalysed by thiamine-phosphate pyrophosphorylase: EP23_06245.
9) Thiamin monophosphate <=> Thiamin diphosphate. Reaction R00617. No gene is listed for this step.

De novo pyrimidine biosynthesis, glutamine (+ PRPP) => UMP (module M00051, partly present):
1) L-Glutamine <=> Carbamoyl phosphate. 2 ATP + L-Glutamine + HCO3- + H2O <=> 2 ADP + Orthophosphate + L-Glutamate + Carbamoyl phosphate (R00575, EC 6.3.5.5). Catalysed by carbamoyl-phosphate synthase large subunit: carB (EP23_02010); carbamoyl-phosphate synthase small subunit: carA (EP23_02005).
2) Carbamoyl phosphate <=> N-Carbamoyl-L-aspartate. Carbamoyl phosphate + L-Aspartate <=> Orthophosphate + N-Carbamoyl-L-aspartate (R01397, EC 2.1.3.2). Catalysed by aspartate carbamoyltransferase catalytic subunit: EP23_01995.
3) N-Carbamoyl-L-aspartate <=> (S)-Dihydroorotate. (S)-Dihydroorotate + H2O <=> N-Carbamoyl-L-aspartate (R01993, EC 3.5.2.3). Catalysed by dihydroorotase: EP23_02000.
4) (S)-Dihydroorotate <=> Orotate. (S)-Dihydroorotate + NAD+ <=> Orotate + H+ + NADH (R01869, EC 1.3.1.14). Catalysed by dihydroorotate dehydrogenase electron transfer subunit: EP23_02015; dihydroorotate dehydrogenase (NAD+) catalytic subunit: EP23_02020.
5) Orotate + 5-Phospho-alpha-D-ribose 1-diphosphate <=> Orotidine 5'-phosphate. Orotidine 5'-phosphate + Diphosphate <=> Orotate + 5-Phospho-alpha-D-ribose 1-diphosphate (R01870, EC 2.4.2.10). Catalysed by orotate phosphoribosyltransferase: EP23_02030.
6) Orotidine 5'-phosphate <=> UMP. Orotidine 5'-phosphate <=> UMP + CO2 (R00965, EC 4.1.1.23). Catalysed by orotidine-5'-phosphate decarboxylase: pyrF (EP23_02025).

Methylcitrate cycle (module M00982, partly present):
1) Oxaloacetate + Propanoyl-CoA <=> 2-Methylcitrate. 2-Methylcitrate + CoA <=> Propanoyl-CoA + Oxaloacetate + H2O (R00931, EC 2.3.3.5). Catalysed by 2-methylcitrate synthase: EP23_04255.
2) 2-Methylcitrate <=> 2-Methyl-trans-aconitate. Reaction R11263. No gene is listed for this step.
3) 2-Methyl-trans-aconitate <=> (Z)-But-2-ene-1,2,3-tricarboxylate. Reaction R11264. No gene is listed for this step.
4) (Z)-But-2-ene-1,2,3-tricarboxylate <=> (2S,3R)-3-Hydroxybutane-1,2,3-tricarboxylate. (2S,3R)-3-Hydroxybutane-1,2,3-tricarboxylate <=> (Z)-But-2-ene-1,2,3-tricarboxylate + H2O (R04425, EC 4.2.1.99). Catalysed by aconitate hydratase A / 2-methylisocitrate dehydratase: acnA.
5) (2S,3R)-3-Hydroxybutane-1,2,3-tricarboxylate <=> Succinate. Reaction R00409. No gene is listed for this step.
6) Succinate <=> Fumarate. Reaction R02164 (sdhA, sdhB, EP23_01800), as in step 8 of module M00009.
7) Fumarate <=> (S)-Malate. Reaction R01082 (fumC), as in step 9 of module M00009.
8) (S)-Malate <=> Oxaloacetate. Reaction R00342 (mdh), as in step 10 of module M00009. Alternatively: Reaction R00361 (mqo), as in step 10 of module M00009.

Cysteine biosynthesis, methionine => cysteine (module M00609, partly present):
1) L-Methionine <=> S-Adenosyl-L-methionine. Orthophosphate + Diphosphate + S-Adenosyl-L-methionine <=> ATP + L-Methionine + H2O (R00177, EC 2.5.1.6). Catalysed by S-adenosylmethionine synthetase: EP23_04680.
2) S-Adenosyl-L-methionine <=> S-Adenosyl-L-homocysteine. Reaction R10404. No gene is listed for this step.
3) S-Adenosyl-L-homocysteine <=> S-Ribosyl-L-homocysteine. S-Adenosyl-L-homocysteine + H2O <=> S-Ribosyl-L-homocysteine + Adenine (R00194, EC 3.2.2.9). Catalysed by adenosylhomocysteine nucleosidase: EP23_03860.
4) S-Ribosyl-L-homocysteine <=> L-Homocysteine. S-Ribosyl-L-homocysteine <=> (S)-4,5-Dihydroxypentane-2,3-dione + L-Homocysteine (R01291, EC 4.4.1.21). Catalysed by S-ribosylhomocysteine lyase: EP23_06470.
5) L-Homocysteine <=> L-Cystathionine. O-Acetyl-L-serine + L-Homocysteine <=> L-Cystathionine + Acetate (R10305, EC 2.5.1.134). Catalysed by cystathionine beta-synthase (O-acetyl-L-serine): EP23_10725.
6) L-Cystathionine <=> L-Cysteine. L-Cystathionine + H2O <=> L-Cysteine + Ammonia + 2-Oxobutanoate (R01001, EC 4.4.1.1). Catalysed by cystathionine gamma-lyase / homocysteine desulfhydrase: EP23_10730.

Phenylalanine biosynthesis, chorismate => phenylpyruvate => phenylalanine (module M00024, partly present):
1) Chorismate <=> Prephenate (R01715, EC 5.4.99.5). Catalysed by chorismate mutase: EP23_04055; 3-deoxy-7-phosphoheptulonate synthase / chorismate mutase: EP23_04455.
2) Prephenate <=> Phenylpyruvate. Prephenate <=> Phenylpyruvate + H2O + CO2 (R01373, EC 4.2.1.51). Catalysed by prephenate dehydratase: EP23_05740.
3) Phenylpyruvate <=> L-Phenylalanine. L-Phenylalanine + 2-Oxoglutarate <=> Phenylpyruvate + L-Glutamate (R00694, EC 2.6.1.9). Catalysed by histidinol-phosphate aminotransferase: EP23_08420, hisC.

Tyrosine biosynthesis, chorismate => HPP => tyrosine (module M00025, partly present):
1) Chorismate <=> Prephenate. Reaction R01715 (EP23_04055, EP23_04455), as in step 1 of module M00024.
2) Prephenate <=> 3-(4-Hydroxyphenyl)pyruvate. Prephenate + NAD+ <=> 3-(4-Hydroxyphenyl)pyruvate + CO2 + NADH + H+ (R01728, EC 1.3.1.12). Catalysed by prephenate dehydrogenase: EP23_02870.
3) 3-(4-Hydroxyphenyl)pyruvate <=> L-Tyrosine. L-Tyrosine + 2-Oxoglutarate <=> 3-(4-Hydroxyphenyl)pyruvate + L-Glutamate (R00734, EC 2.6.1.9). Catalysed by histidinol-phosphate aminotransferase: EP23_08420, hisC.

Isoleucine biosynthesis, pyruvate => 2-oxobutanoate (module M00535, partly present):
1) Pyruvate <=> (R)-2-Methylmalate. Reaction R07399. No gene is listed for this step.
2) (R)-2-Methylmalate <=> 2-Methylmaleate. (R)-2-Methylmalate <=> 2-Methylmaleate + H2O (R03896, EC 4.2.1.35). Catalysed by 3-isopropylmalate/(R)-2-methylmalate dehydratase large subunit: leuC; 3-isopropylmalate/(R)-2-methylmalate dehydratase small subunit: leuD.
3) 2-Methylmaleate <=> D-erythro-3-Methylmalate. 2-Methylmaleate + H2O <=> D-erythro-3-Methylmalate (R03898, EC 4.2.1.35). Catalysed by 3-isopropylmalate/(R)-2-methylmalate dehydratase large subunit: leuC; 3-isopropylmalate/(R)-2-methylmalate dehydratase small subunit: leuD.
4) D-erythro-3-Methylmalate <=> 2-Oxobutanoate. 2-Oxobutanoate + CO2 + NADH + H+ <=> D-erythro-3-Methylmalate + NAD+ (R00994, EC 1.1.1.85). Catalysed by 3-isopropylmalate dehydrogenase: leuB.

Assimilatory nitrate reduction, nitrate => ammonia (module M00531, partly present):
1) Nitrate <=> Nitrite. Nitrite + Acceptor + H2O <=> Nitrate + Reduced acceptor (R00798, EC 1.7.99.-). Catalysed by nitrate reductase / nitrite oxidoreductase, alpha subunit: EP23_07670; nitrate reductase / nitrite oxidoreductase, beta subunit: narH (EP23_07665); nitrate reductase gamma subunit: narI (EP23_07655).
